SRR9220596.asm1 (Gibbons-Lab/2021_microbiome_course_data): Nucleotide Salvage Pathway
Organism: an organism or community that the file does not name
150 reactions and 124 genes.
The model file names no subsystems; reactions are grouped by the subsystem or pathway that their identifiers have in BiGG, VMH, KEGG or MetaCyc, so a group may be only a fragment of its pathway.

reaction | equation | compartment | EC | gene rule | PMID
23PDE2pp: 2',3'-cyclic-nucleotide phosphodiesterase (UMP) (periplasm) | 2',3'-Cyclic UMP + H2O => 3 UMP + H+ | periplasm | 3.1.4.16 | k141_337_9 | -
3NTD2pp: 3'-nucleotidase (UMP) (periplasm) | 3 UMP + H2O => Phosphate + Uridine | periplasm | 3.1.3.6 | k141_180_84 or k141_337_9 | -
23PDE4pp: 2',3'-cyclic-nucleotide phosphodiesterase (CMP) (periplasm) | 2',3'-Cyclic CMP + H2O => 3 CMP + H+ | periplasm | 3.1.4.16 | k141_337_9 | -
3NTD4pp: 3'-nucleotidase (CMP) (periplasm) | 3 CMP + H2O => Cytidine + Phosphate | periplasm | 3.1.3.6 | k141_176_23 or k141_180_84 or k141_337_9 | -
23PDE7pp: 2',3'-cyclic-nucleotide phosphodiesterase (AMP) (periplasm) | 2',3'-Cyclic AMP + H2O => 3 AMP + H+ | periplasm | 3.1.4.16 | k141_337_9 | -
3NTD7pp: 3'-nucleotidase (AMP) (periplasm) | 3 AMP + H2O => Adenosine + Phosphate | periplasm | 3.1.3.6 | k141_176_23 or k141_180_84 or k141_337_9 | -
23PDE9pp: 2',3'-cyclic-nucleotide phosphodiesterase (GMP) (periplasm) | 2',3'-Cyclic GMP + H2O => Guanosine 3 phosphate + H+ | periplasm | 3.1.4.16 | k141_337_9 | -
3NTD9pp: 3'-nucleotidase (GMP) (periplasm) | Guanosine 3 phosphate + H2O => Guanosine + Phosphate | periplasm | 3.1.3.6 | k141_180_84 or k141_337_9 | -
ADK1: Adenylate kinase | AMP + ATP <=> 2 ADP | cytosol | 2.7.4.3 | k141_227_59 | -
ADK3: Adentylate kinase (GTP) | AMP + GTP <=> ADP + GDP | cytosol | 2.7.4.10, 2.7.4.4 | k141_227_59 | -
ADNCYC: Adenylate cyclase | ATP => CAMP + Diphosphate | cytosol | 4.6.1.1 | k141_168_47 or k141_6_90 | -
PDE1: 3',5'-cyclic-nucleotide phosphodiesterase | CAMP + H2O => AMP + H+ | cytosol | 3.1.4.17, 3.1.4.53 | k141_106_5 or k141_172_44 | -
AMPN: AMP nucleosidase | AMP + H2O => Adenine + Alpha-D-Ribose 5-phosphate | cytosol | 3.2.2.4 | k141_90_175 | -
ADD: Adenine deaminase | Adenine + H2O + H+ => Hypoxanthine + Ammonium | cytosol | 3.5.4.2 | k141_6_94 | -
HXAND: Hypoxanthine dehydrogenase | H2O + Hypoxanthine + NAD+ => H+ + NADH + Xanthine | cytosol | 1.17.1.4 | k141_181_104 or k141_181_106 or k141_181_113 or k141_181_119 or (k141_180_182 and k141_181_105) or (k141_181_104 and k141_181_105) or (k141_181_104 and k141_181_106) or (k141_181_106 and k141_181_118) or (k141_181_104 and k141_181_105 and k141_181_106) | -
PUNP7: Purine-nucleoside phosphorylase (Xanthosine) | Phosphate + Xanthosine <=> Alpha-D-Ribose 1-phosphate + Xanthine | cytosol | 2.4.2.-, 2.4.2.1 | k141_236_179 or k141_55_62 | -
PUNP1: Purine-nucleoside phosphorylase (Adenosine) | Adenosine + Phosphate <=> Adenine + Alpha-D-Ribose 1-phosphate | cytosol | 2.4.2.1 | k141_236_179 or k141_55_62 | -
ADPT: Adenine phosphoribosyltransferase | Adenine + 5-Phospho-alpha-D-ribose 1-diphosphate => AMP + Diphosphate | cytosol | 2.4.2.7, 2.4.2.8 | k141_175_2 or k141_227_64 | -
PUNP2: Purine-nucleoside phosphorylase (Deoxyadenosine) | Deoxyadenosine + Phosphate <=> 2-Deoxy-D-ribose 1-phosphate + Adenine | cytosol | 2.4.2.1 | k141_236_179 or k141_55_62 | -
DURIPP: Deoxyuridine phosphorylase | Deoxyuridine + Phosphate <=> 2-Deoxy-D-ribose 1-phosphate + Uracil | cytosol | 2.4.2.1, 2.4.2.2, 2.4.2.3, 2.4.2.4 | k141_168_18 or k141_236_179 or k141_55_60 or k141_55_62 | -
PUNP4: Purine-nucleoside phosphorylase (Deoxyguanosine) | Deoxyguanosine + Phosphate <=> 2-Deoxy-D-ribose 1-phosphate + Guanine | cytosol | 2.4.2.1, 2.4.2.4 | k141_236_179 or k141_55_62 | -
PUNP6: Purine-nucleoside phosphorylase (Deoxyinosine) | Deoxyinosine + Phosphate <=> 2-Deoxy-D-ribose 1-phosphate + Hypoxanthine | cytosol | 2.4.2.1, 2.4.2.4 | k141_236_179 or k141_55_62 | -
TMDPP: Thymidine phosphorylase | Phosphate + Thymidine <=> 2-Deoxy-D-ribose 1-phosphate + Thymine | cytosol | 2.4.2.2, 2.4.2.4 | k141_236_179 or k141_55_60 | -
HXPRT: Hypoxanthine phosphoribosyltransferase (Hypoxanthine) | Hypoxanthine + 5-Phospho-alpha-D-ribose 1-diphosphate => IMP + Diphosphate | cytosol | 2.4.2.8 | k141_175_2 or k141_332_19 | -
NTD11: 5'-nucleotidase (IMP) | H2O + IMP => Inosine + Phosphate | cytosol | 3.1.3.5, 3.1.3.99 | k141_138_125 or k141_176_23 or k141_227_53 | -
INSH: Inosine hydrolase | H2O + Inosine => Hypoxanthine + D-Ribose | cytosol | 3.2.2.1, 3.2.2.2, 3.2.2.8 | k141_130_85 or k141_178_90 or k141_90_383 | -
PUNP5: Purine-nucleoside phosphorylase (Inosine) | Inosine + Phosphate <=> Hypoxanthine + Alpha-D-Ribose 1-phosphate | cytosol | 2.4.2.1, 2.4.2.15 | k141_236_179 or k141_55_62 | -
PUNP3: Purine-nucleoside phosphorylase (Guanosine) | Guanosine + Phosphate <=> Guanine + Alpha-D-Ribose 1-phosphate | cytosol | 2.4.2.1, 2.4.2.15 | k141_236_179 or k141_55_62 | -
GUAD: Guanine deaminase | Guanine + H2O + H+ => Ammonium + Xanthine | cytosol | 3.5.4.3 | k141_181_121 or k141_236_29 | -
XAND: Xanthine dehydrogenase | H2O + NAD+ + Xanthine => H+ + NADH + Urate | cytosol | 1.17.1.4 | k141_180_180 or k141_181_106 or k141_181_113 or k141_181_119 or (k141_180_182 and k141_181_105) or (k141_181_104 and k141_181_105) or (k141_181_104 and k141_181_106) or (k141_181_106 and k141_181_118) or (k141_181_104 and k141_181_105 and k141_181_106) | -
XPPT: Xanthine phosphoribosyltransferase | 5-Phospho-alpha-D-ribose 1-diphosphate + Xanthine => Diphosphate + Xanthosine 5'-phosphate | cytosol | 2.4.2.22, 2.4.2.8 | k141_175_2 or k141_332_19 | -
NTD10: 5'-nucleotidase (XMP) | H2O + Xanthosine 5'-phosphate => Phosphate + Xanthosine | cytosol | 3.1.3.5 | k141_176_23 or k141_227_53 or k141_337_9 | -
XTSNH: Xanthosine hydrolase | H2O + Xanthosine => D-Ribose + Xanthine | cytosol | 3.2.2.1 | k141_130_85 or k141_178_90 or k141_90_383 | -
GUAPRT: Guanine phosphoribosyltransferase | Guanine + 5-Phospho-alpha-D-ribose 1-diphosphate => GMP + Diphosphate | cytosol | 2.4.2.22, 2.4.2.7, 2.4.2.8 | k141_175_2 or k141_227_64 or k141_332_19 | -
GK1: Guanylate kinase (GMP:ATP) | ATP + GMP <=> ADP + GDP | cytosol | 2.7.4.8 | k141_6_112 | -
NTD9: 5'-nucleotidase (GMP) | GMP + H2O => Guanosine + Phosphate | cytosol | 3.1.3.5 | k141_130_98 or k141_138_125 or k141_176_23 or k141_227_53 or k141_337_9 | -
GSNK: Guanosine kinase | ATP + Guanosine => ADP + GMP + H+ | cytosol | 2.7.1.73 | k141_227_56 | -
PYNP2r: Pyrimidine-nucleoside phosphorylase (uracil) | Phosphate + Uridine <=> Alpha-D-Ribose 1-phosphate + Uracil | cytosol | 2.4.2.2, 2.4.2.3 | k141_168_18 or k141_55_60 | -
DURADx: Dihydrouracil dehydrogenase (NAD) | 5,6-dihydrouracil + NAD+ <=> H+ + NADH + Uracil | cytosol | 1.3.1.1 | k141_90_367 or k141_90_368 or (k141_90_367 and k141_90_368) | -
PYROX: Pyrimidine oxygenase | H+ + NADH + O2 + Uracil => NAD+ + Ureidoacrylate peracid | cytosol | - | k141_232_19 or (k141_232_14 and k141_232_19) | -
URACPAH: Peroxyureidoacrylate hydrolase | H2O + Ureidoacrylate peracid => Carbamate + H+ + Peroxyaminoacrylate | cytosol | 3.5.1.110 | k141_232_15 | -
CBMD: Carbamate deaminase | Carbamate + 2 H+ => CO2 + Ammonium | cytosol | 3.5.1.110, 4.2.1.104 | none (spontaneous) | -
POAACR: Peroxyaminoacrylate reductase | NADH + Peroxyaminoacrylate => 3-Aminoacrylate + H2O + NAD+ | cytosol | - | k141_232_16 | -
3AMACHYD: 3-aminoacrylate hydrolase | 3-Aminoacrylate + H2O + H+ => Malonate semialdehyde + Ammonium | cytosol | 3.5.1.- | k141_232_17 | -
UPPRT: Uracil phosphoribosyltransferase | 5-Phospho-alpha-D-ribose 1-diphosphate + Uracil => Diphosphate + UMP | cytosol | 2.4.2.9 | k141_236_91 | -
NTD2: 5'-nucleotidase (UMP) | H2O + UMP => Phosphate + Uridine | cytosol | 3.1.3.5 | k141_130_98 or k141_176_23 or k141_227_53 or k141_337_9 or k141_55_51 | -
URIK1: Uridine kinase  ATPUridine | ATP + Uridine => ADP + H+ + UMP | cytosol | 2.7.1.213, 2.7.1.48 | k141_90_291 | -
UMPK: UMP kinase | ATP + UMP <=> ADP + UDP | cytosol | 2.7.4.14, 2.7.4.22, 2.7.4.4 | k141_175_10 or k141_175_46 or k141_232_114 or (k141_175_46 and k141_232_114) | -
URIK2: Uridine kinase (GTP:Uridine) | GTP + Uridine => GDP + H+ + UMP | cytosol | 2.7.1.48 | k141_90_291 | -
INSK: Insosine kinase | ATP + Inosine => ADP + H+ + IMP | cytosol | 2.7.1.73 | k141_227_56 | -
AP4AS: Ap4A synthetase | 2 ATP + H+ => P1,P4-Bis(5'-adenosyl) tetraphosphate + Diphosphate | cytosol | 2.7.7 | k141_162_28 or k141_181_128 or k141_46_123 | -
AP4AH: Ap4A hydrolase | P1,P4-Bis(5'-adenosyl) tetraphosphate + H2O => 2 ADP + 2 H+ | cytosol | 3.6.1.41 | k141_178_71 | -
ATPHs: ATP amine hydrolysis (spontaneous) | ATP + H2O + H+ => ITP + Ammonium | cytosol | 3.5.4.17, 3.5.4.18 | none (spontaneous) | -
ADK4: Adentylate kinase (ITP) | AMP + ITP <=> ADP + IDP | cytosol | - | k141_227_59 | -
NTP10: Nucleoside-triphosphatase (ITP) | H2O + ITP => H+ + IDP + Phosphate | cytosol | 3.6.1.5 | k141_163_17 or k141_55_72 | -
NTPP9: Nucleoside triphosphate pyrophosphorylase (itp) | H2O + ITP => H+ + IMP + Diphosphate | cytosol | 3.6.1.-, 3.6.1.8, 3.6.1.9 | k141_181_11 or k141_62_50 | -
CSND: Cytosine deaminase | Cytosine + H2O + H+ => Ammonium + Uracil | cytosol | 3.5.4.1 | k141_180_123 or k141_236_29 | -
CYTK1: Cytidylate kinase (CMP) | ATP + CMP <=> ADP + CDP | cytosol | 2.7.4.14, 2.7.4.25 | k141_175_10 or k141_232_114 | -
CDPPH: CDP phosphohydrolase | CDP + H2O => CMP + H+ + Phosphate | cytosol | 3.6.1.5, 3.6.1.6 | k141_6_143 | -
NDPK3: Nucleoside-diphosphate kinase (ATP:CDP) | ATP + CDP <=> ADP + CTP | cytosol | 2.7.4.6 | k141_0_114 or k141_227_59 or k141_236_70 | -
NTP5: Nucleoside-triphosphatase (CTP) | CTP + H2O => CDP + H+ + Phosphate | cytosol | 3.6.1.15, 3.6.1.5 | k141_163_17 or k141_6_117 | -
PYK4: Pyruvate kinase(4) | CDP + H+ + Phosphoenolpyruvate => CTP + Pyruvate | cytosol | 2.7.1.40 | k141_0_114 or k141_90_63 | -
NTPP4: Nucleoside triphosphate pyrophosphorylase (ctp) | CTP + H2O => CMP + H+ + Diphosphate | cytosol | 3.6.1.65, 3.6.1.8, 3.6.1.9 | k141_0_29 or k141_181_11 | -
RNTR3: Ribonucleoside triphosphate reductase  CTP | CTP + Reduced thioredoxin => DCTP + H2O + Oxidized thioredoxin | cytosol | 1.17.4.2 | k141_168_69 or k141_337_30 | -
DCTPD: DCTP deaminase | DCTP + H2O + H+ => DUTP + Ammonium | cytosol | 3.5.4.13 | k141_90_290 | -
DUTPDP: DUTP diphosphatase | DUTP + H2O => DUMP + H+ + Diphosphate | cytosol | 3.6.1.-, 3.6.1.23, 3.6.1.9 | k141_181_11 or k141_6_120 or k141_90_461 | -
NTD1: 5'-nucleotidase (dUMP) | DUMP + H2O => Deoxyuridine + Phosphate | cytosol | 3.1.3.5, 3.1.3.89 | k141_176_23 or k141_337_9 or k141_55_51 or k141_90_498 | -
DURIK1: Deoxyuridine kinase (ATP:Deoxyuridine) | ATP + Deoxyuridine => ADP + DUMP + H+ | cytosol | 2.7.1.145, 2.7.1.21 | k141_162_230 | -
TMDS: Thymidylate synthase | DUMP + 5,10-Methylenetetrahydrofolate => 7,8-Dihydrofolate + DTMP | cytosol | 2.1.1.45 | k141_181_54 | -
DTMPK: DTMP kinase | ATP + DTMP <=> ADP + DTDP | cytosol | 2.7.4.12, 2.7.4.13, 2.7.4.9 | k141_183_66 | -
NDPK4: Nucleoside-diphosphate kinase (ATP:dTDP) | ATP + DTDP <=> ADP + DTTP | cytosol | 2.7.4.6 | k141_227_59 or k141_236_70 | -
NTPP7: Nucleoside triphosphate pyrophosphorylase (dttp) | DTTP + H2O => DTMP + H+ + Diphosphate | cytosol | 3.6.1.19, 3.6.1.9 | k141_168_156 or k141_181_11 or k141_90_461 | -
NTD5: 5'-nucleotidase (dTMP) | DTMP + H2O => Phosphate + Thymidine | cytosol | 3.1.3.35, 3.1.3.5, 3.1.3.89 | k141_176_23 or k141_337_9 or k141_55_51 or k141_90_498 | -
TMDK1: Thymidine kinase (ATP:thymidine) | ATP + Thymidine => ADP + DTMP + H+ | cytosol | 2.7.1.145, 2.7.1.21 | k141_162_230 | -
PYK6: RE2954 | DTDP + H+ + Phosphoenolpyruvate => DTTP + Pyruvate | cytosol | - | k141_90_63 | -
URIDK2r: Uridylate kinase (dUMP) | ATP + DUMP <=> ADP + DUDP | cytosol | 2.7.4.13, 2.7.4.4, 2.7.4.9 | k141_175_46 or k141_183_66 or k141_232_114 | -
NDPK6: Nucleoside-diphosphate kinase (ATP:dUDP) | ATP + DUDP <=> ADP + DUTP | cytosol | 2.7.4.6 | k141_227_59 or k141_236_70 | -
NDPK7: Nucleoside-diphosphate kinase (ATP:dCDP) | ATP + DCDP <=> ADP + DCTP | cytosol | 2.7.4.6 | k141_227_59 or k141_236_70 | -
NTPP3: Nucleoside triphosphate pyrophosphorylase (dctp) | DCTP + H2O => DCMP + H+ + Diphosphate | cytosol | 3.6.1.12, 3.6.1.65, 3.6.1.9 | k141_0_29 or k141_181_11 or k141_90_461 | -
CYTK2: Cytidylate kinase (dCMP) | ATP + DCMP <=> ADP + DCDP | cytosol | 2.7.4.13, 2.7.4.14, 2.7.4.25 | k141_232_114 | -
NTD3: 5'-nucleotidase (dCMP) | DCMP + H2O => Deoxycytidine + Phosphate | cytosol | 3.1.3.5, 3.1.3.89 | k141_176_23 or k141_337_9 or k141_90_498 | -
DCYTD: Deoxycytidine deaminase | Deoxycytidine + H2O + H+ => Deoxyuridine + Ammonium | cytosol | 3.5.4.5 | k141_90_364 | -
RNTR3c: Ribonucleoside-triphosphate reductase (CTP) (flavodoxin) | CTP + Flavodoxin (reduced) - obsolete => DCTP + Flavodoxin (oxidized) - obsolete + H2O | cytosol | - | (k141_130_108 and k141_337_30) or (k141_181_133 and k141_337_30) or (k141_130_108 and k141_337_29 and k141_337_30 and k141_44_77) or (k141_181_133 and k141_337_29 and k141_337_30 and k141_44_77) | -
RNDR3: Ribonucleoside-diphosphate reductase (CDP) | CDP + Reduced thioredoxin => DCDP + H2O + Oxidized thioredoxin | cytosol | 1.17.4.1 | k141_168_69 or k141_236_6 or (k141_168_69 and k141_90_447) or (k141_176_91 and k141_176_92) or (k141_227_41 and k141_90_447) or (k141_236_6 and k141_90_447) or (k141_90_447 and k141_90_448) or (k141_168_69 and k141_90_447 and k141_90_448) or (k141_176_91 and k141_176_92 and k141_176_93) or (k141_236_6 and k141_90_447 and k141_90_448) | -
RNDR3b: Ribonucleoside-diphosphate reductase (CDP) (glutaredoxin) | CDP + Glutaredoxin (reduced) => DCDP + Glutaredoxin (oxidized) + H2O | cytosol | - | k141_0_135 or (k141_0_135 and k141_176_91 and k141_176_92) or (k141_176_91 and k141_176_92 and k141_183_33) or (k141_176_91 and k141_176_92 and k141_232_174) or (k141_176_91 and k141_176_92 and k141_6_147) | -
DGUNC: Diguanylate cyclase | 2 GTP => Cyclic diguanosine monophosphate + 2 Diphosphate | cytosol | - | k141_0_10 or k141_0_11 or k141_0_282 or k141_0_3 or k141_0_304 or k141_0_311 or k141_0_312 or k141_106_4 or k141_162_112 or k141_162_56 or k141_180_82 or k141_232_1 or k141_90_153 or k141_90_292 | -
GTPH1: GTP diphosphohydrolase | GTP + 2 H2O => GMP + 2 H+ + 2 Phosphate | cytosol | 3.6.1.5 | k141_6_110 | -
GTPHs: GTP amine hydrolysis (spontaneous) | GTP + H2O + H+ => Ammonium + XTP | cytosol | - | none (spontaneous) | -
NTPP11: Nucleoside triphosphate pyrophosphorylase (xtp) | H2O + XTP => H+ + Diphosphate + Xanthosine 5'-phosphate | cytosol | 3.6.1.-, 3.6.1.66 | k141_181_11 or k141_62_50 | -
GUACYC: Guanylate cyclase | GTP => 3',5'-Cyclic GMP + Diphosphate | cytosol | 4.6.1.1, 4.6.1.2 | k141_162_112 or k141_162_56 or k141_186_11 | -
PDE4: 3',5'-cyclic-nucleotide phosphodiesterase | 3',5'-Cyclic GMP + H2O => GMP + H+ | cytosol | 3.1.4.17, 3.1.4.35 | k141_106_5 or k141_162_112 or k141_183_111 or k141_90_292 | -
LDGUNPD: Linear diguanylate phosphodiesterase | 5-Phosphoguanylyl(3->5)guanosine + H2O => 2 GMP + H+ | cytosol | - | k141_162_112 | -
NDP3: Nucleoside diphosphatase  GDP | GDP + H2O => GMP + H+ + Phosphate | cytosol | 3.6.1.42, 3.6.1.5, 3.6.1.6 | k141_183_102 or k141_6_143 | -
NDP7: Nucleoside diphosphatase  UDP | H2O + UDP => H+ + Phosphate + UMP | cytosol | 3.1.3.2, 3.6.1.5, 3.6.1.6, 3.6.1.9 | k141_6_143 | -
NDPK1: Nucleoside-diphosphate kinase (ATP:GDP) | ATP + GDP <=> ADP + GTP | cytosol | 2.7.4.6 | k141_0_114 or k141_227_59 or k141_236_70 | -
NDPK2: Nucleoside-diphosphate kinase (ATP:UDP) | ATP + UDP <=> ADP + UTP | cytosol | 2.7.4.6 | k141_227_59 or k141_236_70 | -
NTPP8: Nucleoside triphosphate pyrophosphorylase (utp) | H2O + UTP => H+ + Diphosphate + UMP | cytosol | 3.6.1.8, 3.6.1.9 | k141_168_156 or k141_181_11 | -
RNTR4: Ribonucleoside triphosphate reductase  UTP | Reduced thioredoxin + UTP => DUTP + H2O + Oxidized thioredoxin | cytosol | 1.17.4.2 | k141_168_69 or k141_337_30 | -
RNTR4c: Ribonucleoside-triphosphate reductase (UTP) (flavodoxin) | Flavodoxin (reduced) - obsolete + UTP => DUTP + Flavodoxin (oxidized) - obsolete + H2O | cytosol | - | (k141_130_108 and k141_337_30) or (k141_181_133 and k141_337_30) or (k141_130_108 and k141_337_29 and k141_337_30 and k141_44_77) or (k141_181_133 and k141_337_29 and k141_337_30 and k141_44_77) | -
NNATr: Nicotinate-nucleotide adenylyltransferase | ATP + H+ + Nicotinate D-ribonucleotide <=> Deamino-NAD+ + Diphosphate | cytosol | 2.7.7.1, 2.7.7.18 | k141_130_73 | -
NTD10pp: 5'-nucleotidase (XMP) | H2O + Xanthosine 5'-phosphate => Phosphate + Xanthosine | periplasm | 3.1.3.5 | k141_227_53 or k141_46_52 | -
NTD11pp: 5'-nucleotidase (IMP) | H2O + IMP => Inosine + Phosphate | periplasm | 3.1.3.5, 3.1.3.99 | k141_227_53 or k141_46_52 | -
NTD12pp: 5'-nucleotidase (dIMP) (periplasm) | DIMP C10H12N4O7P + H2O => Deoxyinosine + Phosphate | periplasm | - | k141_227_53 or k141_46_52 | -
NTD1pp: 5'-nucleotidase (dUMP) | DUMP + H2O => Deoxyuridine + Phosphate | periplasm | 3.1.3.5, 3.1.3.89 | k141_227_53 or k141_46_52 | -
NTD2pp: 5'-nucleotidase (UMP) | H2O + UMP => Phosphate + Uridine | periplasm | 3.1.3.5 | k141_180_84 or k141_227_53 or k141_46_52 | -
NTD3pp: 5'-nucleotidase (dCMP) | DCMP + H2O => Deoxycytidine + Phosphate | periplasm | 3.1.3.5, 3.1.3.89 | k141_227_53 or k141_46_52 | -
NTD4: 5'-nucleotidase (CMP) | CMP + H2O => Cytidine + Phosphate | cytosol | 3.1.3.5, 3.1.3.91 | k141_130_98 or k141_176_23 or k141_227_53 or k141_337_9 | -
CYTD: Cytidine deaminase | Cytidine + H2O + H+ => Ammonium + Uridine | cytosol | 3.5.4.5 | k141_90_364 | -
CYTDK1: ATP:cytidine 5'-phosphotransferase | ATP + Cytidine => ADP + CMP + H+ | cytosol | 2.7.1.213, 2.7.1.48 | k141_90_291 | -
CYTDK2: Cytidine kinase (GTP) | Cytidine + GTP => CMP + GDP + H+ | cytosol | 2.7.1.213, 2.7.1.48 | k141_90_291 | -
NTD4pp: 5'-nucleotidase (CMP) | CMP + H2O => Cytidine + Phosphate | periplasm | 3.1.3.5, 3.1.3.91 | k141_180_84 or k141_227_53 or k141_46_52 | -
NTD5pp: 5'-nucleotidase (dTMP) | DTMP + H2O => Phosphate + Thymidine | periplasm | 3.1.3.35, 3.1.3.5, 3.1.3.89 | k141_227_53 or k141_46_52 | -
NTD6pp: 5'-nucleotidase (dAMP) | DAMP + H2O => Deoxyadenosine + Phosphate | periplasm | 3.1.3.5, 3.1.3.89 | k141_227_53 or k141_46_52 | -
NTD7: 5'-nucleotidase (AMP) | AMP + H2O => Adenosine + Phosphate | cytosol | 3.1.3.5 | k141_130_98 or k141_138_125 or k141_176_23 or k141_227_53 or k141_337_9 | -
ADA: Adenosine deaminase | Adenosine + H2O + H+ => Inosine + Ammonium | cytosol | 3.5.4.4 | k141_0_167 or k141_236_29 | -
ADNK1: Adenosine kinase | Adenosine + ATP => ADP + AMP + H+ | cytosol | 2.7.1.20, 2.7.1.74 | k141_227_59 or k141_90_566 | -
NTD7pp: 5'-nucleotidase (AMP) | AMP + H2O => Adenosine + Phosphate | periplasm | 3.1.3.5 | k141_180_84 or k141_227_53 or k141_46_52 | -
NTD8pp: 5'-nucleotidase (dGMP) | DGMP + H2O => Deoxyguanosine + Phosphate | periplasm | 3.1.3.5, 3.1.3.89 | k141_227_53 or k141_46_52 | -
NTD9pp: 5'-nucleotidase (GMP) | GMP + H2O => Guanosine + Phosphate | periplasm | 3.1.3.5 | k141_180_84 or k141_227_53 or k141_46_52 | -
NTP3: Nucleoside-triphosphatase (GTP) | GTP + H2O => GDP + H+ + Phosphate | cytosol | 3.6.1.15, 3.6.1.5, 3.6.5.1, 3.6.5.2, 3.6.5.3, 3.6.5.4, 3.6.5.5, 3.6.5.6 | k141_111_59 or k141_138_184 or k141_163_17 or k141_163_26 or k141_176_45 or k141_181_155 or k141_55_20 or k141_90_395 or (k141_138_184 and k141_138_185 and k141_62_50) | -
NTP3pp: Nucleoside-triphosphatase (GTP) (periplasm) | GTP + H2O => GDP + H+ + Phosphate | periplasm | 3.6.1.15, 3.6.1.5, 3.6.5.1, 3.6.5.2, 3.6.5.3, 3.6.5.4, 3.6.5.5, 3.6.5.6 | k141_232_44 | -
NTPP2: Nucleoside triphosphate pyrophosphorylase (gtp) | GTP + H2O => GMP + H+ + Diphosphate | cytosol | 3.6.1.-, 3.6.1.8, 3.6.1.9 | k141_178_24 or k141_181_11 or (k141_176_91 and k141_176_92) | -
NTPP6: Nucleoside triphosphate pyrophosphorylase (atp) | ATP + H2O => AMP + H+ + Diphosphate | cytosol | 3.6.1.8, 3.6.1.9 | k141_181_11 or k141_232_119 | -
NTPTP2: Nucleoside triphosphate tripolyhydrolase | GTP + H2O => Guanosine + Inorganic triphosphate | cytosol | - | k141_175_37 | -
PYK2: Pyruvate kinase(2) | H+ + Phosphoenolpyruvate + UDP => Pyruvate + UTP | cytosol | 2.7.1.40 | k141_0_114 or k141_90_63 | -
PYK3: Pyruvate kinase(3) | GDP + H+ + Phosphoenolpyruvate => GTP + Pyruvate | cytosol | 2.7.1.40 | k141_0_114 or k141_90_63 | -
RNDR1: Ribonucleoside-diphosphate reductase (ADP) | ADP + Reduced thioredoxin => DADP + H2O + Oxidized thioredoxin | cytosol | 1.17.4.1 | k141_168_69 or k141_236_6 or (k141_168_69 and k141_90_447) or (k141_176_91 and k141_176_92) or (k141_227_41 and k141_90_447) or (k141_236_6 and k141_90_447) or (k141_90_447 and k141_90_448) or (k141_168_69 and k141_90_447 and k141_90_448) or (k141_176_91 and k141_176_92 and k141_176_93) or (k141_236_6 and k141_90_447 and k141_90_448) | -
DADK: Deoxyadenylate kinase | ATP + DAMP <=> ADP + DADP | cytosol | 2.7.4.11, 2.7.4.13, 2.7.4.3 | k141_227_59 | -
NDPK8: Nucleoside-diphosphate kinase (ATP:dADP) | ATP + DADP <=> ADP + DATP | cytosol | 2.7.4.6 | k141_227_59 or k141_236_70 | -
DATPHs: DATP amine hydrolysis (spontaneous) | DATP + H2O + H+ => DITP(4-) + Ammonium | cytosol | - | none (spontaneous) | -
NTP11: Nucleoside-triphosphatase (dITP) | DITP(4-) + H2O => DIDP; 2'-deoxyinosine-5'-diphosphate(3-) + H+ + Phosphate | cytosol | - | k141_55_72 or k141_62_50 | -
NTPP10: Nucleoside triphosphate pyrophosphorylase (ditp) | DITP(4-) + H2O => DIMP C10H12N4O7P + H+ + Diphosphate | cytosol | 3.6.1.-, 3.6.1.66 | k141_181_11 or k141_62_50 | -
NTD12: 5'-nucleotidase (dIMP) | DIMP C10H12N4O7P + H2O => Deoxyinosine + Phosphate | cytosol | - | k141_138_125 or k141_176_23 or k141_90_498 | -
NTPP5: Nucleoside triphosphate pyrophosphorylase (datp) | DATP + H2O => DAMP + H+ + Diphosphate | cytosol | 3.6.1.19, 3.6.1.9 | k141_181_11 or k141_90_74 | -
NTD6: 5'-nucleotidase (dAMP) | DAMP + H2O => Deoxyadenosine + Phosphate | cytosol | 3.1.3.5, 3.1.3.89 | k141_176_23 or k141_227_53 or k141_337_9 or k141_90_498 | -
DADA: Deoxyadenosine deaminase | Deoxyadenosine + H2O + H+ => Deoxyinosine + Ammonium | cytosol | 3.5.4.4 | k141_0_167 or k141_236_29 | -
RNDR1b: Ribonucleoside-diphosphate reductase (ADP) (glutaredoxin) | ADP + Glutaredoxin (reduced) => DADP + Glutaredoxin (oxidized) + H2O | cytosol | - | k141_0_135 or (k141_0_135 and k141_176_91 and k141_176_92) or (k141_176_91 and k141_176_92 and k141_183_33) or (k141_176_91 and k141_176_92 and k141_232_174) or (k141_176_91 and k141_176_92 and k141_6_147) | -
RNDR2: Ribonucleoside-diphosphate reductase (GDP) | GDP + Reduced thioredoxin => DGDP + H2O + Oxidized thioredoxin | cytosol | 1.17.4.1 | k141_168_69 or k141_236_6 or (k141_168_69 and k141_90_447) or (k141_176_91 and k141_176_92) or (k141_227_41 and k141_90_447) or (k141_236_6 and k141_90_447) or (k141_90_447 and k141_90_448) or (k141_168_69 and k141_90_447 and k141_90_448) or (k141_176_91 and k141_176_92 and k141_176_93) or (k141_236_6 and k141_90_447 and k141_90_448) | -
DGK1: Deoxyguanylate kinase (dGMP:ATP) | ATP + DGMP <=> ADP + DGDP | cytosol | 2.7.4.12, 2.7.4.13, 2.7.4.8 | k141_6_112 | -
NDPK5: Nucleoside-diphosphate kinase (ATP:dGDP) | ATP + DGDP <=> ADP + DGTP | cytosol | 2.7.4.6 | k141_227_59 or k141_236_70 | -
NTPP1: Nucleoside triphosphate pyrophosphorylase (dgtp) | DGTP + H2O => DGMP + H+ + Diphosphate | cytosol | 3.6.1.-, 3.6.1.19, 3.6.1.9 | k141_178_24 or k141_181_11 | -
NTD8: 5'-nucleotidase (dGMP) | DGMP + H2O => Deoxyguanosine + Phosphate | cytosol | 3.1.3.5, 3.1.3.89 | k141_138_125 or k141_176_23 or k141_227_53 or k141_337_9 or k141_90_498 | -
NTPTP1: Nucleoside triphosphate tripolyhydrolase | DGTP + H2O => Deoxyguanosine + Inorganic triphosphate | cytosol | 3.1.5.1 | k141_175_37 | -
RNDR2b: Ribonucleoside-diphosphate reductase (GDP) (glutaredoxin) | GDP + Glutaredoxin (reduced) => DGDP + Glutaredoxin (oxidized) + H2O | cytosol | - | k141_0_135 or (k141_0_135 and k141_176_91 and k141_176_92) or (k141_176_91 and k141_176_92 and k141_183_33) or (k141_176_91 and k141_176_92 and k141_232_174) or (k141_176_91 and k141_176_92 and k141_6_147) | -
RNDR4: Ribonucleoside-diphosphate reductase (UDP) | Reduced thioredoxin + UDP => DUDP + H2O + Oxidized thioredoxin | cytosol | 1.17.4.1 | k141_168_69 or k141_181_11 or k141_236_6 or (k141_168_69 and k141_90_447) or (k141_176_91 and k141_176_92) or (k141_227_41 and k141_90_447) or (k141_236_6 and k141_90_447) or (k141_90_447 and k141_90_448) or (k141_168_69 and k141_90_447 and k141_90_448) or (k141_176_91 and k141_176_92 and k141_176_93) or (k141_236_6 and k141_90_447 and k141_90_448) | -
RNDR4b: Ribonucleoside-diphosphate reductase (UDP) (glutaredoxin) | Glutaredoxin (reduced) + UDP => DUDP + Glutaredoxin (oxidized) + H2O | cytosol | - | k141_0_135 or (k141_0_135 and k141_176_91 and k141_176_92) or (k141_176_91 and k141_176_92 and k141_183_33) or (k141_176_91 and k141_176_92 and k141_232_174) or (k141_176_91 and k141_176_92 and k141_6_147) | -
RNTR1: Ribonucleoside triphosphate reductase  ATP | ATP + Reduced thioredoxin => DATP + H2O + Oxidized thioredoxin | cytosol | 1.17.4.2 | k141_168_69 or k141_337_30 | -
RNTR1c: Ribonucleoside-triphosphate reductase (ATP) (flavodoxin) | ATP + Flavodoxin (reduced) - obsolete => DATP + Flavodoxin (oxidized) - obsolete + H2O | cytosol | - | (k141_130_108 and k141_337_30) or (k141_181_133 and k141_337_30) or (k141_130_108 and k141_337_29 and k141_337_30 and k141_44_77) or (k141_181_133 and k141_337_29 and k141_337_30 and k141_44_77) | -
RNTR2: Ribonucleoside triphosphate reductase  GTP | GTP + Reduced thioredoxin => DGTP + H2O + Oxidized thioredoxin | cytosol | 1.17.4.2 | k141_168_69 or k141_337_30 | -
RNTR2c: Ribonucleoside-triphosphate reductase (GTP) (flavodoxin) | Flavodoxin (reduced) - obsolete + GTP => DGTP + Flavodoxin (oxidized) - obsolete + H2O | cytosol | - | (k141_130_108 and k141_337_30) or (k141_181_133 and k141_337_30) or (k141_130_108 and k141_337_29 and k141_337_30 and k141_44_77) or (k141_181_133 and k141_337_29 and k141_337_30 and k141_44_77) | -

Genes: k141_337_9, k141_232_17, k141_180_84, k141_176_23, k141_0_167, k141_236_29, k141_6_94, k141_227_59, k141_168_47, k141_6_90, k141_90_566, k141_175_2, k141_227_64, k141_90_175, k141_178_71, k141_162_28, k141_181_128, k141_46_123, k141_6_143, k141_180_123, k141_90_364, k141_90_291, k141_175_10, k141_232_114, k141_90_290, k141_6_112, k141_0_10, k141_0_11, k141_0_282, k141_0_3, k141_0_304, k141_0_311, k141_0_312, k141_106_4, k141_162_112, k141_162_56, k141_180_82, k141_232_1, k141_90_153, k141_90_292, k141_183_66, k141_90_367, k141_90_368, k141_162_230, k141_168_18, k141_236_179, k141_55_60, k141_55_62, k141_181_11, k141_6_120, k141_90_461, k141_227_56, k141_6_110, k141_186_11, k141_181_121, k141_332_19, k141_181_104, k141_181_106, k141_181_113, k141_181_119, k141_180_182, k141_181_105, k141_181_118, k141_130_85, k141_178_90, k141_90_383, k141_183_102, k141_0_114, k141_236_70, k141_130_73, k141_55_51, k141_90_498, k141_227_53, k141_46_52, k141_138_125, k141_130_98, k141_163_17, k141_55_72, k141_62_50, k141_111_59, k141_138_184, k141_163_26, k141_176_45, k141_181_155, k141_55_20, k141_90_395, k141_138_185, k141_232_44, k141_6_117, k141_178_24, k141_176_91, k141_176_92, k141_0_29, k141_90_74, k141_232_119, k141_168_156, k141_175_37, k141_106_5, k141_172_44, k141_183_111, k141_232_16, k141_90_63, k141_232_19, k141_232_14, k141_168_69, k141_236_6, k141_90_447, k141_227_41, k141_90_448, k141_176_93, k141_0_135, k141_183_33, k141_232_174, k141_6_147, k141_337_30, k141_130_108, k141_181_133, k141_337_29, k141_44_77, k141_181_54, k141_175_46, k141_236_91, k141_232_15, k141_180_180